KBase model GCF_001042405.1: Riboflavin metabolism
Organism: Lactobacillus acetotolerans
9 reactions and 1 gene.
The model file names no subsystems; reactions are grouped by the subsystem or pathway that their identifiers have in BiGG, VMH, KEGG or MetaCyc, so a group may be only a fragment of its pathway.

1. GTP 7,8-8,9-dihydrolase (diphosphate-forming) (rxn00300_c0), EC 3.5.4.25
   3 H2O + GTP → PPi + Formate + 3 H+ + 2,5-Diamino-6-(5'-phosphoribosylamino)-4-pyrimidineone  (cytosol)
   KEGG R00425

2. 2,5-Diamino-6-hydroxy-4-(5-phosphoribosylamino)-pyrimidine 2-aminohydrolase (rxn02475_c0), EC 3.5.4.26
   H2O + H+ + 2,5-Diamino-6-(5'-phosphoribosylamino)-4-pyrimidineone → NH3 + 5-Amino-6--5-phosphoribosylaminouracil  (cytosol)
   KEGG R03459

3. 5-amino-6-(5-phosphoribitylamino)uracil:NADP+ 1'-oxidoreductase (rxn02474_c0), EC 1.1.1.193
   NADPH + H+ + 5-Amino-6--5-phosphoribosylaminouracil → NADP + 5-Amino-6--5-phosphoribitylaminouracil  (cytosol)
   KEGG R03458

4. pyrimidine phosphatase (rxn05039_c0), EC 3.1.3.-, 3.1.3.104
   H2O + 5-Amino-6--5-phosphoribitylaminouracil → Phosphate + 4--1-D-Ribitylamino-5-aminouracil  (cytosol)
   KEGG R07280

5. 5-amino-6-(D-ribitylamino)uracil butanedionetransferase (rxn03080_c0), EC 2.5.1.78
   4--1-D-Ribitylamino-5-aminouracil + 3-4-dihydroxy-2-butanone4-phosphate → 2 H2O + Phosphate + H+ + 6-7-Dimethyl-8--1-D-ribityllumazine  (cytosol)
   KEGG R04457

6. 6,7-Dimethyl-8-(1-D-ribityl)lumazine:6,7-dimethyl-8-(1-D-ribityl)lumazine 2,3-butanediyltransferase (rxn00048_c0), EC 2.5.1.9
   H+ + 2 6-7-Dimethyl-8--1-D-ribityllumazine → Riboflavin + 4--1-D-Ribitylamino-5-aminouracil  (cytosol)
   KEGG R00066

7. ATP:riboflavin 5'-phosphotransferase (rxn00392_c0), EC 2.7.1.26
   ATP + Riboflavin ⇌ ADP + FMN + H+  (cytosol)
   Genes: LBAT_RS03695
   KEGG R00549

8. ATP:FMN adenylyltransferase (rxn00122_c0), EC 2.7.7.2
   ATP + FMN → PPi + FAD  (cytosol)
   Genes: LBAT_RS03695
   KEGG R00161

9. D-ribulose 5-phosphate formate-lyase (L-3,4-dihydroxybutan-2-one 4-phosphate-forming) (rxn05040_c0), EC 4.1.99.12
   D-Ribulose5-phosphate → Formate + H+ + 3-4-dihydroxy-2-butanone4-phosphate  (cytosol)
   KEGG R07281